1313.39228 (emmamglass/PATHGENN): Pantothenate and CoA biosynthesis
Organism: an organism or community that the file does not name
12 reactions and 11 genes.
The model file names no subsystems; reactions are grouped by the subsystem or pathway that their identifiers have in BiGG, VMH, KEGG or MetaCyc, so a group may be only a fragment of its pathway.
The model names genes by KEGG entries, such as spn:SP_0446. These are probably homologs, not this organism's own genes.

reaction | equation | compartment | EC | gene rule | PMID
Acetolactate Synthase | 2 Pyruvate + H+ => ALCTT + CO2 | cytosol | 2.2.1.6 | spn:SP_0446 or spn:SP_0445 | -
2,3-Dihydroxy-3-Methylbutanoate:Nadp+ Oxidoreductase (Isomerizing) | NADPH + H+ + ALCTT <=> NADP + 2,3-Dihydroxy-isovalerate | cytosol | 1.1.1.86 | spd:SPD_0406 | -
2,3-Dihydroxy-3-methylbutanoate hydro-lyase | 2,3-Dihydroxy-isovalerate => H2O + 3-Methyl-2-oxobutanoate | cytosol | 4.2.1.9 | spn:SP_2126 | -
CoA:apo-[acyl-carrier-protein] pantetheinephosphotransferase | apo-ACP + CoA <=> Adenosine 3-5-bisphosphate + ACP | cytosol | 2.7.8.-, 2.7.8.7 | snc:HMPREF0837_11941 | -
(R)-Pantoate:NADP+ 2-oxidoreductase | Pantoate + NADP <=> 2-Dehydropantoate + NADPH + H+ | cytosol | 1.1.1.169 | sdz:Asd1617_00381 | -
ATP:pantothenate 4'-phosphotransferase | Pantetheine + ATP <=> Phosphopantetheine + ADP + H+ | cytosol | 2.7.1.33, 2.7.1.34 | spd:SPD_0733 | -
Pantetheine-Phosphate Adenylyltransferase | Phosphopantetheine + ATP => PPi + Dephospho-CoA | cytosol | 2.7.7.3 | spp:SPP_1989 | -
Dephospho-Coa Kinase | Dephospho-CoA + ATP => ADP + CoA + H+ | cytosol | 2.7.1.24 | spv:SPH_1072 | -
ATP:pantothenate 4'-phosphotransferase | PAN + ATP <=> ADP + H+ + 4-phosphopantothenate | cytosol | 2.7.1.33 | spd:SPD_0733 | -
(R)-4'-Phosphopantothenate:L-Cysteine Ligase | 4-phosphopantothenate + CTP + L-Cysteine => (R)-4'-Phosphopantothenoyl-L-cysteine + PPi + CMP + 2 H+ | cytosol | 6.3.2.5 | snv:SPNINV200_10050 | -
N-[(R)-4'-Phosphopantothenoyl]-L-cysteine carboxy-lyase | (R)-4'-Phosphopantothenoyl-L-cysteine + H+ => CO2 + Phosphopantetheine | cytosol | 4.1.1.36 | spn:SP_1231 | -
ATP:pantothenate 4'-phosphotransferase | N-Pantothenoylcysteine + ATP <=> ADP + H+ + (R)-4'-Phosphopantothenoyl-L-cysteine | cytosol | 2.7.1.33 | spd:SPD_0733 | -